Oxidative Phosphorylation in an organism or community that the file does not name
Subsystem of 12633 (SBRG/Pseudomonas_putida_GEMs), a genome-scale metabolic model of an organism or community that the file does not name. It holds 22 reactions and 68 genes.
The model file names no subsystems; reactions are grouped by the subsystem or pathway that their identifiers have in BiGG, VMH, KEGG or MetaCyc, so a group may be only a fragment of its pathway.

reaction | equation | compartment | EC | gene rule | PMID
ATP synthase four protons for one ATP periplasm | ADP [cytosol] + 4 H+ [compartment p] + Phosphate [cytosol] <=> ATP [cytosol] + H2O [cytosol] + 3 H+ [cytosol] | several | 3.6.3.14 | PP_5417 and atpE and PP_5419 and PP_5412 and PP_5413 and PP_5414 and PP_5415 and PP_5416 and PP_5420 | -
cytochrome oxidase bd ubiquinol 8 2 protons periplasm | 2 H+ [cytosol] + 0.5 O2 [cytosol] + Ubiquinol-8 [cytosol] => H2O [cytosol] + 2 H+ [compartment p] + Ubiquinone-8 [cytosol] | several | - | PP_4650 and PP_4651 | -
glycerol 3 phosphate dehydrogenase ubiquinone 8 | Glycerol 3-phosphate + Ubiquinone-8 => Dihydroxyacetone phosphate + Ubiquinol-8 | cytosol | 1.1.99.5 | PP_1073 | -
D lactate dehydrogenase | D-Lactate + Ubiquinone-8 => Pyruvate + Ubiquinol-8 | cytosol | 1.1.2.4 | PP_4737 or (PP_3745 and PP_3746 and PP_3747) | -
L Lactate dehydrogenase ubiquinone | L-Lactate + Ubiquinone-8 => Pyruvate + Ubiquinol-8 | cytosol | 1.1.2.3 | PP_4736 | -
NADH dehydrogenase ubiquinone 8 3 protons periplasm | 4 H+ [cytosol] + Nicotinamide adenine dinucleotide - reduced [cytosol] + Ubiquinone-8 [cytosol] => 3 H+ [compartment p] + Nicotinamide adenine dinucleotide [cytosol] + Ubiquinol-8 [cytosol] | several | 1.6.5.3 | PP_4119 and PP_4120 and PP_4121 and PP_4122 and PP_4123 and PP_4124 and PP_4125 and PP_4126 and PP_4127 and PP_4128 and PP_4129 and PP_4130 and PP_4131 | -
NADH dehydrogenase ubiquinone 8 | H+ + Nicotinamide adenine dinucleotide - reduced + Ubiquinone-8 => Nicotinamide adenine dinucleotide + Ubiquinol-8 | cytosol | 1.6.5.3 | PP_0626 or PP_3720 | -
NADPH Quinone Reductase Ubiquinone 8 | H+ + Nicotinamide adenine dinucleotide phosphate - reduced + Ubiquinone-8 => Nicotinamide adenine dinucleotide phosphate + Ubiquinol-8 | cytosol | 1.6.99.6 | PP_3606 or PP_0072 or PP_3720 | -
NAD transhydrogenase | Nicotinamide adenine dinucleotide + Nicotinamide adenine dinucleotide phosphate - reduced => Nicotinamide adenine dinucleotide - reduced + Nicotinamide adenine dinucleotide phosphate | cytosol | 1.6.1.1, 1.6.1.2, 1.6.1.3 | PP_0155 and PP_0156 | -
nitrite Reductase NADH | 5 H+ + 3 Nicotinamide adenine dinucleotide - reduced + Nitrite => 2 H2O + 3 Nicotinamide adenine dinucleotide + Ammonium | cytosol | 1.7.1.15, 1.7.1.4 | 12633_01275 or 12633_01276 | -
succinate dehyrdogenase | Flavin adenine dinucleotide reduced + Ubiquinone-8 <=> Flavin adenine dinucleotide oxidized + Ubiquinol-8 | cytosol | - | (PP_4201 and PP_4202 and PP_4203) or 12633_03790 or 12633_03789 or 12633_03791 | -
NAD(P) transhydrogenase | 2 H+ [compartment p] + Nicotinamide adenine dinucleotide - reduced [cytosol] + Nicotinamide adenine dinucleotide phosphate [cytosol] => 2 H+ [cytosol] + Nicotinamide adenine dinucleotide [cytosol] + Nicotinamide adenine dinucleotide phosphate - reduced [cytosol] | several | 1.6.1.1 | PP_0155 and PP_0156 | -
thioredoxin reductase NADPH | H+ + Nicotinamide adenine dinucleotide phosphate - reduced + Oxidized thioredoxin => Nicotinamide adenine dinucleotide phosphate + Reduced thioredoxin | cytosol | 1.8.1.9 | (PP_5215 and PP_0786 and PP_0786) or PP_0510 or (PP_0786 and PP_5069) | -
Carnityl-CoA dehydratse | L-Carnitinyl-CoA => Crotonobetainyl-CoA + H2O | cytosol | 4.2.1.149 | 31800_03035 | -
Cytochrome oxidase bd (ubiquinol-8: 2 protons) | 2 H+ [cytosol] + 0.5 O2 [cytosol] + Ubiquinol-8 [cytosol] => H2O [cytosol] + 2 H+ [extracellular space] + Ubiquinone-8 [cytosol] | several | - | 12633_00869 or 12633_00870 or 12633_00871 | -
Glucose dehydrogenase (ubiquinone-8 as acceptor) | D-Glucose [extracellular space] + H2O [extracellular space] + Ubiquinone-8 [cytosol] => D-Gluconate [extracellular space] + H+ [extracellular space] + Ubiquinol-8 [cytosol] | several | - | 12633_04376 | -
NAD(P) transhydrogenase | 2 H+ [extracellular space] + Nicotinamide adenine dinucleotide - reduced [cytosol] + Nicotinamide adenine dinucleotide phosphate [cytosol] => 2 H+ [cytosol] + Nicotinamide adenine dinucleotide [cytosol] + Nicotinamide adenine dinucleotide phosphate - reduced [cytosol] | several | 1.6.1.1 | 12633_01657 | -
cytochrome oxidase bo3 ubiquinol 8 4 protons periplasm | 4 H+ [cytosol] + 0.5 O2 [cytosol] + Ubiquinol-8 [cytosol] => H2O [cytosol] + 4 H+ [compartment p] + Ubiquinone-8 [cytosol] | several | - | cyoA and cyoB and cyoC and cyoD | -
Glucose dehydrogenase ubiquinone 8 as acceptor periplasm | D-Glucose [compartment p] + H2O [compartment p] + Ubiquinone-8 [cytosol] => D-Gluconate [compartment p] + H+ [compartment p] + Ubiquinol-8 [cytosol] | several | - | gcd | -
succinate dehydrogenase irreversible | Ubiquinone-8 + Succinate => Fumarate + Ubiquinol-8 | cytosol | 1.3.99.1 | sdhB and sdhA and sdhD and sdhC | -
ubiquinol cytochrome c reductase | 2 Ferricytochrome c [cytosol] + 2 H+ [cytosol] + Ubiquinol-8 [cytosol] => 2 Ferrocytochrome c [cytosol] + 2 H+ [compartment p] + Ubiquinone-8 [cytosol] | several | 1.10.2.2 | 12633_04546 | -
cytochrome c oxidase aa3 2 protons1 electron periplasm | 2 Ferrocytochrome c [cytosol] + 2 H+ [cytosol] + 0.5 O2 [cytosol] => 2 Ferricytochrome c [cytosol] + H2O [cytosol] + 2 H+ [compartment p] | several | - | PP_0103 and PP_0104 and PP_0105 and PP_0106 | -